One subsystem of Nostoc-punctiforme (paromita98/RECONSTRUCTION-OF-GENOME-SCALE-METABOLIC-MODEL), a genome-scale metabolic model of Nostoc punctiforme: 13 reactions and 4 genes.

1. 4-Carboxymethylenebut-2-en-4-olide lactonohydrolase, EC 3.1.1.45
   H2O + 4-Carboxymethylenebut-2-en-4-olide → H+ + Maleylacetate  (cytosol)
   Genes: NC_010628_1_1606361_1607185
   KEGG R03893; MetaNetX MNXR108508

2. 3-oxoadipate:NAD+ oxidoreductase, EC 1.3.1.32
   H+ + NADH + Maleylacetate → NAD + 3-Oxoadipate  (cytosol)
   Genes: NC_010628_1_1438454_1439893 or NC_010628_1_5750483_5749086 or NC_010628_1_6551377_6552798
   KEGG R02988; MetaNetX MNXR107871

3. 3-oxoadipate:NADP+ oxidoreductase, EC 1.3.1.32
   H+ + NADPH + Maleylacetate → NADP + 3-Oxoadipate  (cytosol)
   Genes: NC_010628_1_1438454_1439893 or NC_010628_1_5750483_5749086 or NC_010628_1_6551377_6552798
   KEGG R02989; MetaNetX MNXR107872

4. 5-fluoromuconolactone lactonohydrolase, EC 3.1.1.45
   H2O + 5-Fluoromuconolactone ⇌ 2 H+ + F- + Maleylacetate  (cytosol)
   Genes: NC_010628_1_1606361_1607185
   KEGG R08120; MetaNetX MNXR111699

5. 4-fluoromuconolactone lactonohydrolase, EC 3.1.1.45
   H2O + 4-Fluoromuconolactone ⇌ 2 H+ + F- + Maleylacetate  (cytosol)
   Genes: NC_010628_1_1606361_1607185
   KEGG R08121; MetaNetX MNXR111700

6. Protoanemonin lactonohydrolase, EC 3.1.1.45
   H2O + Protoanemonin → H+ + cis-Acetylacrylate  (cytosol)
   Genes: NC_010628_1_1606361_1607185
   KEGG R05510; MetaNetX MNXR109646

7. rxn03801, EC 3.1.1.45
   H2O + cis-2-Chlorodienelactone → H+ + 2-Chloromaleylacetate  (cytosol)
   Genes: NC_010628_1_1606361_1607185
   KEGG R05511; MetaNetX MNXR109647

8. 4-carboxymethylenebut-2-en-4-olide lactonohydrolase, EC 3.1.1.45
   H2O + 2,5-Dichloro-carboxymethylenebut-2-en-4-olide → H+ + 2,5-Dichloro-4-oxohex-2-enedioate  (cytosol)
   Genes: NC_010628_1_1606361_1607185
   KEGG R06835; MetaNetX MNXR110580

9. 4-carboxymethylenebut-2-en-4-olide lactonohydrolase, EC 3.1.1.45
   H2O + trans-4-Carboxymethylenebut-2-en-4-olide → H+ + Maleylacetate  (cytosol)
   Genes: NC_010628_1_1606361_1607185
   KEGG R06838; MetaNetX MNXR110582

10. 2,3,5-trichlorodienelactone lactonohydrolase, EC 3.1.1.45
   H2O + 2,3,5-Trichlorodienelactone → H+ + 2,3,5-Trichloromaleylacetate  (cytosol)
   Genes: NC_010628_1_1606361_1607185

11. dienelactone hydrolase, EC 3.1.1.45
   H2O + 3-Chloro-2-methyldienelactone → H+ + 3-Chloro-2-methylmaleylacetate  (cytosol)
   Genes: NC_010628_1_1606361_1607185

12. dienelactone hydrolase, EC 3.1.1.45
   H2O + 2-Chloro-5-methyl-cis-dienelactone → H+ + 2-Chloro-5-methylmaleylacetate  (cytosol)
   Genes: NC_010628_1_1606361_1607185

13. maleylacetate reductase, EC 1.3.1.32
   H+ + NADH + 5-Methylmaleylacetate → NAD + 2-Methyl-3-oxoadipate  (cytosol)
   Genes: NC_010628_1_1438454_1439893 or NC_010628_1_5750483_5749086 or NC_010628_1_6551377_6552798

Genes: NC_010628_1_1438454_1439893, NC_010628_1_5750483_5749086, NC_010628_1_6551377_6552798, NC_010628_1_1606361_1607185

Subsystem: 1,4-dichlorobenzene degradation